Propanoate metabolism in Gloeobacter kilaueensis JS1
Subsystem of KBase model GCF_000484535.1, a genome-scale metabolic model of Gloeobacter kilaueensis JS1. It holds 5 reactions and 3 genes.
The model file names no subsystems; reactions are grouped by the subsystem or pathway that their identifiers have in BiGG, VMH, KEGG or MetaCyc, so a group may be only a fragment of its pathway.

- CoA + 2-Oxobutyrate <=> Formate + Propionyl-CoA in the cytosol. propanoyl-CoA:formate C-propanoyltransferase (EC 2.3.1.-, 2.3.1.54), encoded by GKIL_RS21885. KEGG R06987.
- ATP + CoA + Propionate <=> ADP + Phosphate + Propionyl-CoA in the cytosol. Propanoate:CoA ligase (ADP-forming) (EC 6.2.1.13), encoded by GKIL_RS15310. KEGG R00920.
- PPi + Propionyladenylate => ATP + Propionate in the cytosol. ATP:propanoate adenylyltransferase (EC 6.2.1.1, 6.2.1.17), encoded by GKIL_RS15310. KEGG R01354.
- ATP + Propionate <=> ADP + Propionyl phosphate in the cytosol. ATP:propanoate phosphotransferase (EC 2.7.2.1, 2.7.2.15), encoded by GKIL_RS17475. KEGG R01353.
- CoA + Propionyladenylate => AMP + H+ + Propionyl-CoA in the cytosol. Propionyladenylate:CoA propionyltransferase (EC 6.2.1.1, 6.2.1.17), encoded by GKIL_RS15310. KEGG R00926.

Genes: GKIL_RS21885, GKIL_RS15310, GKIL_RS17475